O-Antigen nucleotide sugar biosynthesis - Campylobacter lari RM16712
KEGG pathway clm00541
Organism: Campylobacter lari RM16712 (Prokaryotes > Bacteria > Campylobacterota > Campylobacter)
Derived from the reference map by orthology, which does not show that the pathway is active here.
Class: Metabolism > Glycan biosynthesis and metabolism

[CMP-Pse5Ac7Ac biosynthesis, UDP-GlcNAc => CMP-Pse5Ac7Ac (module M01007, complete in this genome)]
1. UDP-N-acetyl-alpha-D-glucosamine => UDP-2-acetamido-2,6-dideoxy-beta-L-arabino-hexos-4-ulose. UDP-N-acetyl-alpha-D-glucosamine <=> UDP-2-acetamido-2,6-dideoxy-beta-L-arabino-hexos-4-ulose + H2O (R09697, EC 4.2.1.115). Catalysed by UDP-N-acetylglucosamine 4,6-dehydratase: pseB (UPTC16712_1300).
2. UDP-2-acetamido-2,6-dideoxy-beta-L-arabino-hexos-4-ulose => UDP-4-amino-4,6-dideoxy-N-acetyl-beta-L-altrosamine. UDP-4-amino-4,6-dideoxy-N-acetyl-beta-L-altrosamine + 2-Oxoglutarate <=> UDP-2-acetamido-2,6-dideoxy-beta-L-arabino-hexos-4-ulose + L-Glutamate (R09825, EC 2.6.1.92). Catalysed by UDP-4-amino-4,6-dideoxy-L-N-acetyl-beta-L-altrosamine transaminase: pseC (UPTC16712_1301).
3. UDP-4-amino-4,6-dideoxy-N-acetyl-beta-L-altrosamine => UDP-2,4-bis(acetamido)-2,4,6-trideoxy-beta-L-altropyranose. UDP-4-amino-4,6-dideoxy-N-acetyl-beta-L-altrosamine + Acetyl-CoA <=> UDP-2,4-bis(acetamido)-2,4,6-trideoxy-beta-L-altropyranose + CoA (R09842, EC 2.3.1.202). Catalysed by UDP-4-amino-4,6-dideoxy-N-acetyl-beta-L-altrosamine N-acetyltransferase: pseH (UPTC16712_1317).
4. UDP-2,4-bis(acetamido)-2,4,6-trideoxy-beta-L-altropyranose => 2,4-Bis(acetamido)-2,4,6-trideoxy-beta-L-altropyranose. UDP-2,4-bis(acetamido)-2,4,6-trideoxy-beta-L-altropyranose + H2O <=> 2,4-Bis(acetamido)-2,4,6-trideoxy-beta-L-altropyranose + UDP (R09834, EC 3.6.1.57). Catalysed by UDP-2,4-diacetamido-2,4,6-trideoxy-beta-L-altropyranose hydrolase: pseG (UPTC16712_1316).
5. 2,4-Bis(acetamido)-2,4,6-trideoxy-beta-L-altropyranose => Pseudaminic acid. 2,4-Bis(acetamido)-2,4,6-trideoxy-beta-L-altropyranose + Phosphoenolpyruvate + H2O <=> Pseudaminic acid + Orthophosphate (R09841, EC 2.5.1.97). Catalysed by pseudaminic acid synthase: pseI (UPTC16712_0176).
6. Pseudaminic acid => CMP-pseudaminic acid. Pseudaminic acid + CTP <=> CMP-pseudaminic acid + Diphosphate (R09843, EC 2.7.7.81). Catalysed by pseudaminic acid cytidylyltransferase: pseF (UPTC16712_1312).

[GDP-D-Rha biosynthesis, GDP-Man => GDP-D-Rha (module M01018, partly present)]
1. GDP-mannose => GDP-4-dehydro-6-deoxy-D-mannose. Reaction R00888. No gene is listed for this step.
2. GDP-4-dehydro-6-deoxy-D-mannose => GDP-6-deoxy-D-mannose. GDP-6-deoxy-D-mannose + NAD+ <=> GDP-4-dehydro-6-deoxy-D-mannose + NADH + H+ (R03397, EC 1.1.1.281). Catalysed by GDP-4-dehydro-6-deoxy-D-mannose reductase: UPTC16712_0313. Alternatively: GDP-6-deoxy-D-mannose + NADP+ <=> GDP-4-dehydro-6-deoxy-D-mannose + NADPH + H+ (R03399, EC 1.1.1.281). Catalysed by GDP-4-dehydro-6-deoxy-D-mannose reductase: UPTC16712_0313.

[Further reactions]
- UDP-N-acetyl-alpha-D-glucosamine => UDP-2-acetamido-4-dehydro-2,6-dideoxyglucose. UDP-N-acetyl-alpha-D-glucosamine <=> UDP-2-acetamido-4-dehydro-2,6-dideoxyglucose + H2O (R10266, EC 4.2.1.135). Catalysed by UDP-N-acetylglucosamine 4,6-dehydratase: pglF (UPTC16712_1259).
- UDP-2-acetamido-2-deoxy-alpha-D-ribo-hex-3-uluronate => UDP-2-acetamido-3-amino-2,3-dideoxy-alpha-D-glucuronate. UDP-2-acetamido-2-deoxy-alpha-D-ribo-hex-3-uluronate + L-Glutamate <=> UDP-2-acetamido-3-amino-2,3-dideoxy-alpha-D-glucuronate + 2-Oxoglutarate (R10141, EC 2.6.1.98). Catalysed by UDP-2-acetamido-2-deoxy-ribo-hexuluronate aminotransferase: UPTC16712_1071.
- dTDP-4-oxo-6-deoxy-D-glucose <=> dTDP-4-dehydro-beta-L-rhamnose (R06514, EC 5.1.3.13). Catalysed by dTDP-4-dehydrorhamnose 3,5-epimerase: UPTC16712_0311.
- D-Glucose 1-phosphate <=> UDP-glucose. UTP + D-Glucose 1-phosphate <=> Diphosphate + UDP-glucose (R00289, EC 2.7.7.9). Catalysed by UTP--glucose-1-phosphate uridylyltransferase: galU (UPTC16712_0262).
- N-Acetyl-alpha-D-glucosamine 1-phosphate => UDP-N-acetyl-alpha-D-glucosamine. UTP + N-Acetyl-alpha-D-glucosamine 1-phosphate <=> Diphosphate + UDP-N-acetyl-alpha-D-glucosamine (R00416, EC 2.7.7.23). Catalysed by bifunctional UDP-N-acetylglucosamine pyrophosphorylase / glucosamine-1-phosphate N-acetyltransferase: glmU (UPTC16712_0980).

[Other genes on the map]
- gne (UPTC16712_1250): UDP-GlcNAc/Glc 4-epimerase [K01784; EC 5.1.3.2]

[Modules complete in this genome]
- CMP-KDO biosynthesis, ribulose-5P => CMP-KDO (M00063)
- ADP-LDmanHep biosynthesis, sedoheptulose-7P => ADP-LDmanHep (M00064)
- GDP-DDmanHep biosynthesis, sedoheptulose-7P => GDP-DDmanHep (M01028)
- CMP-Pse5Ac7Ac biosynthesis, UDP-GlcNAc => CMP-Pse5Ac7Ac (M01007)
- UDP-BacNAc4NAc biosynthesis, UDP-GlcNAc => UDP-BacNAc4NAc (M01010)
